D-Glutamine and D-glutamate metabolism in Gardnerella vaginalis
Subsystem of 2702.107 (emmamglass/bacterialvaginosis_interactions), a genome-scale metabolic model of Gardnerella vaginalis. It holds 3 reactions and 4 genes.
The model file names no subsystems; reactions are grouped by the subsystem or pathway that their identifiers have in BiGG, VMH, KEGG or MetaCyc, so a group may be only a fragment of its pathway.
Gene identifiers with a prefix, such as gvg:HMPREF0421_20475, appear to be sequence matches in KEGG and can belong to other species.

- ATP + L-Alanine + UDP-MurNAc → ADP + Phosphate + H+ + UDP-N-acetylmuramoyl-L-alanine in the cytosol. UDP-N-acetylmuramate:L-alanine ligase (ADP-forming) (EC 6.3.2.8), encoded by gvg:HMPREF0421_20475.
- UDP-N-acetylmuramoyl-L-alanine + D-Glutamate + ATP → UDP-N-acetylmuramoyl-L-alanyl-D-glutamate + ADP + Phosphate + H+ in the cytosol. UDP-N-acetylmuramoyl-L-alanine:D-glutamate ligase(ADP-forming) (EC 6.3.2.9), encoded by gvg:HMPREF0421_20472 or teh:GKE56_06805.
- L-Glutamate ⇌ D-Glutamate in the cytosol. Glutamate Racemase (EC 5.1.1.3), encoded by gvg:HMPREF0421_20490.

Genes: gvg:HMPREF0421_20472, teh:GKE56_06805, gvg:HMPREF0421_20475, gvg:HMPREF0421_20490